Styrene degradation - Bordetella sp. J329
KEGG pathway boj00643
Organism: Bordetella sp. J329 (Prokaryotes > Bacteria > Betaproteobacteria > Bordetella)
Projected from a reference pathway through KEGG orthologs, so not all of it need apply to this organism.
Class: Metabolism > Xenobiotics biodegradation and metabolism

Reactions:
Lactoyl-CoA => (S)-Lactate. Lactoyl-CoA + Acetate <=> (S)-Lactate + Acetyl-CoA (R05508, EC 2.8.3.1). Catalysed by propionate CoA-transferase: CBF45_06575.
Acrylamide => Acrylic acid. Acrylic acid + Ammonia <=> Acrylamide + H2O (R05551, EC 3.5.1.4). Catalysed by amidase: CBF45_13840, CBF45_15710.
3-Vinylcatechol => 2-Hydroxy-6-oxoocta-2,4,7-trienoate. 3-Vinylcatechol + Oxygen <=> 2-Hydroxy-6-oxoocta-2,4,7-trienoate (R05404, EC 1.13.11.2). Catalysed by catechol 2,3-dioxygenase: CBF45_04530.
2-Hydroxy-6-oxoocta-2,4,7-trienoate => Acrylic acid + 2-Hydroxy-2,4-pentadienoate. 2-Hydroxy-6-oxoocta-2,4,7-trienoate + H2O <=> 2-Hydroxy-2,4-pentadienoate + Acrylic acid (R05362, EC 3.7.1.9). Catalysed by 2-hydroxymuconate-semialdehyde hydrolase: CBF45_04515.
Phenylacetaldehyde => Phenylacetic acid. Phenylacetaldehyde + NAD+ + H2O <=> Phenylacetic acid + NADH + H+ (R02536, EC 1.2.1.39). Catalysed by phenylacetaldehyde dehydrogenase: CBF45_00460, CBF45_15835.
2-Phenylacetamide => Phenylacetic acid. 2-Phenylacetamide + H2O <=> Phenylacetic acid + Ammonia (R02540, EC 3.5.1.4). Catalysed by amidase: CBF45_13840, CBF45_15710.
Phenylacetonitrile => Phenylacetic acid. Phenylacetonitrile + 2 H2O <=> Phenylacetic acid + Ammonia (R07855, EC 3.5.5.1). Catalysed by nitrilase: CBF45_09665.
